De Novo Triacylglycerol Biosynthesis TG(20:2(11Z,14Z)/22:4(7Z,10Z,13Z,16Z)/20:3(8Z,11Z,14Z)) (SMP0034787, PW035689)

Organism: Homo sapiens
Category: Metabolite Pathway / Metabolic

Summary:
A triglyceride (TG, triacylglycerol, TAG, or triacylglyceride) is an ester derived from glycerol and three fatty acids. Triglycerides are the main constituents of body fat in humans and other animals, as well as vegetable fat. They are also present in the blood to enable the bidirectional transference of adipose fat and blood glucose from the liver, and are a major component of human skin oils. (Wikipedia) De novo biosynthesis of triglycerides is also known as the phosphatidic acid pathway, and it is mainly associated with the liver and adipose tissue. All membrane-localized enzymes are coloured dark green in the image. First, dihydroxyacetone phosphate (or glycerone phosphate) from glycolysis is used by the cytosolic enzyme glycerol-3-phosphate dehydrogenase [NAD(+)] to synthesize sn-glycerol 3-phosphate. Second, the mitochondrial outer membrane enzyme glycerol-3-phosphate acyltransferase esterifies an acyl-group to the sn-1 position of sn-glycerol 3-phosphate to form 1-acyl-sn-glycerol 3-phosphate (lysophosphatidic acid or LPA). The next three steps are localized to the endoplasmic reticulum membrane. The enzyme 1-acyl-sn-glycerol-3-phosphate acyltransferase converts LPA into phosphatidic acid (1,2-diacyl-sn-glycerol 3-phosphate) by esterifying an acyl-group to the sn-2 position of the glycerol backbone. Next, magnesium-dependent phosphatidate phosphatase catalyzes the conversion of phosphatidic acid into diacylglycerol. Last, the enzyme diacylglycerol O-acyltransferase synthesizes triacylglycerol from diacylglycerol and a fatty acyl-CoA.

Reactions and transport:
1. NADH + Dihydroxyacetone phosphate + Hydrogen Ion => NAD + Glycerol 3-phosphate; catalyst: Glycerol-3-phosphate dehydrogenase [NAD(+)], cytoplasmic (GPD1)
2. Eicosadienoyl-CoA + Glycerol 3-phosphate => Coenzyme A + LPA(20:2(11Z,14Z)/0:0); catalyst: Glycerol-3-phosphate acyltransferase 1, mitochondrial (GPAM)
3. Adrenoyl-CoA + LPA(20:2(11Z,14Z)/0:0) => Coenzyme A + PA(20:2(11Z,14Z)/22:4(7Z,10Z,13Z,16Z)); catalyst: 1-acyl-sn-glycerol-3-phosphate acyltransferase alpha (AGPAT1)
4. Water + PA(20:2(11Z,14Z)/22:4(7Z,10Z,13Z,16Z)) => DG(20:2(11Z,14Z)/22:4(7Z,10Z,13Z,16Z)/0:0) + Phosphate; catalyst: Phosphatidate phosphatase LPIN1 (LPIN1)
5. DG(20:2(11Z,14Z)/22:4(7Z,10Z,13Z,16Z)/0:0) + Dihomo-gamma-Linolenoyl-CoA => Coenzyme A + TG(20:2(11Z,14Z)/22:4(7Z,10Z,13Z,16Z)/20:3(8Z,11Z,14Z)); catalyst: Diacylglycerol O-acyltransferase 1 (DGAT1)

Linked pathways:
Glycolysis via Dihydroxyacetone phosphate

Proteins:
Glycerol-3-phosphate acyltransferase 1, mitochondrial (GPAM, Q9HCL2); Glycerol-3-phosphate dehydrogenase [NAD(+)], cytoplasmic (GPD1, P21695); 1-acyl-sn-glycerol-3-phosphate acyltransferase alpha (AGPAT1, Q99943); Diacylglycerol O-acyltransferase 1 (DGAT1, O75907); Phosphatidate phosphatase LPIN1 (LPIN1, Q14693)

Metabolites:
Adrenoyl-CoA; Coenzyme A; DG(20:2(11Z,14Z)/22:4(7Z,10Z,13Z,16Z)/0:0); Dihomo-gamma-Linolenoyl-CoA; Dihydroxyacetone phosphate; Eicosadienoyl-CoA; Glycerol 3-phosphate; Hydrogen Ion; LPA(20:2(11Z,14Z)/0:0); NAD; NADH; PA(20:2(11Z,14Z)/22:4(7Z,10Z,13Z,16Z)); Phosphate; TG(20:2(11Z,14Z)/22:4(7Z,10Z,13Z,16Z)/20:3(8Z,11Z,14Z)); Water

References:
PMID 18238778, PMID 21873652, PMID 16214399, PMID 8944226, PMID 24549054, PMID 7772607, PMID 14702039, PMID 17974005